A KEGG organism pathway
Organism: Xanthomonas euvesicatoria pv. vesicatoria (Prokaryotes > Bacteria > other Gammaproteobacteria > Xanthomonas)
Projected from a reference pathway through KEGG orthologs, so not all of it need apply to this organism.

## Reaction sequence 1
(1) D-Glucose 1-phosphate => dTDP-glucose. dTTP + D-Glucose 1-phosphate <=> Diphosphate + dTDP-glucose (R02328, EC 2.7.7.24). Catalysed by glucose-1-phosphate thymidylyltransferase: rmlA (XCV3708).
(2) dTDP-glucose => dTDP-4-oxo-6-deoxy-D-glucose. dTDP-glucose <=> dTDP-4-oxo-6-deoxy-D-glucose + H2O (R06513, EC 4.2.1.46). Catalysed by dTDP-glucose 4,6-dehydratase: rmlB (XCV3709).
(3) dTDP-4-oxo-6-deoxy-D-glucose <=> dTDP-4-dehydro-beta-L-rhamnose (R06514, EC 5.1.3.13). Catalysed by dTDP-4-dehydrorhamnose 3,5-epimerase: rmlC (XCV3707).
(4) dTDP-4-dehydro-beta-L-rhamnose => dTDP-L-rhamnose. dTDP-L-rhamnose + NADP+ <=> dTDP-4-dehydro-beta-L-rhamnose + NADPH + H+ (R02777, EC 1.1.1.133). Catalysed by dTDP-4-dehydrorhamnose reductase: rmlD (XCV3706).

## Further reactions
* D-Glucose 1-phosphate <=> D-Glucose 6-phosphate (R08639, EC 5.4.2.2). Catalysed by phosphomannomutase / phosphoglucomutase: xanA (XCV3703), manB (XCV4025).
* 1D-myo-Inositol 3-phosphate => myo-Inositol. 1D-myo-Inositol 3-phosphate + H2O <=> myo-Inositol + Orthophosphate (R01187, EC 3.1.3.25). Catalysed by myo-inositol-1(or 4)-monophosphatase: suhB (XCV2582).
* D-Glucose => D-Glucose 6-phosphate. ATP + D-Glucose <=> ADP + D-Glucose 6-phosphate (R00299, EC 2.7.1.2). Catalysed by glucokinase: glk1 (XCV2236), glk2 (XCV3204), glk3 (XCV3251).

This pathway is Streptomycin biosynthesis - Xanthomonas euvesicatoria pv. vesicatoria.
KEGG pathway xcv00521
Class: Metabolism > Biosynthesis of other secondary metabolites

Streptomycin is an aminocyclitol-aminoglycoside antibiotic produced by Streptomyces griseus. Streptomycin consists of aminocyclitol (streptidine), 6-deoxyhexose (streptose), and N-methyl-L-glucosamine moieties, which are formed by independent biosynthetic pathways. All of the moieties are derived from D-glucose. The streptidine moiety is synthesized via myo-inositol, which is then oxidized at C-1 and transaminated to give scyllo-inosamine. After phosphorylation, the compound is transamidinated by arginine. The same procedure is repeated at the C-3 position. The streptose moiety is made from D-glucose via a dTDP-glucose pathway. The exact biosynthetic route for the N-methyl-L-glucosamine moiety is unknown, though the biosynthetic gene cluster have been proposed.

## Modules complete in this genome
* dTDP-L-Rha biosynthesis, Glc-1P => dTDP-L-Rha (M00793)
